2-Oxocarboxylic acid metabolism - Staphylococcus lugdunensis HKU09-01
KEGG pathway slg01210
Organism: Staphylococcus lugdunensis HKU09-01 (Prokaryotes > Bacteria > Bacilli > Staphylococcus)
Projected from a reference pathway through KEGG orthologs, so not all of it need apply to this organism.
Class: Pathway map

2-Oxocarboxylic acids, also called 2-oxo acids and alpha-keto acids, are the most elementary set of metabolites that includes pyruvate (2-oxopropanoate), 2-oxobutanoate, oxaloacetate (2-oxosuccinate) and 2-oxoglutarate. This diagram illustrates the architecture of chain extension and modification reaction modules for 2-oxocarboxylic acids. The chain extension module RM001 is a tricarboxylic pathway where acetyl-CoA derived carbon is used to extend the chain length by one. The chain modification modules RM002 (including RM032) and RM033, together with a reductive amination step (RC00006 or RC00036), generate basic and branched-chain amino acids, respectively. The modification module RM030 is used in the biosynthesis of glucosinolates, a class of plant secondary metabolites, for conversion to oxime followed by addition of thio-glucose moiety. Furthermore, the chain extension from 2-oxoadipate to 2-oxosuberate is followed by coenzyme B biosynthesis in methonogenic archaea.

## Valine/isoleucine biosynthesis, pyruvate => valine / 2-oxobutanoate => isoleucine (module M00019, complete in this genome)
1. Pyruvate => (S)-2-Acetolactate. (S)-2-Acetolactate + CO2 <=> 2 Pyruvate (R00226, EC 2.2.1.6). Catalysed by acetolactate synthase I/II/III large subunit: SLGD_00399, SLGD_00968; acetolactate synthase I/III small subunit: SLGD_00967.
2. (S)-2-Acetolactate <=> 3-Hydroxy-3-methyl-2-oxobutanoic acid (R05071, EC 1.1.1.86). Catalysed by ketol-acid reductoisomerase: SLGD_00966.
3. 3-Hydroxy-3-methyl-2-oxobutanoic acid => (R)-2,3-Dihydroxy-3-methylbutanoate. (R)-2,3-Dihydroxy-3-methylbutanoate + NADP+ <=> 3-Hydroxy-3-methyl-2-oxobutanoic acid + NADPH + H+ (R04440, EC 1.1.1.86). Catalysed by ketol-acid reductoisomerase: SLGD_00966.
  Alternative to steps 2-3: (S)-2-Acetolactate => (R)-2,3-Dihydroxy-3-methylbutanoate. (R)-2,3-Dihydroxy-3-methylbutanoate + NADP+ <=> (S)-2-Acetolactate + NADPH + H+ (R04439, EC 1.1.1.86). Catalysed by ketol-acid reductoisomerase: SLGD_00966.
4. (R)-2,3-Dihydroxy-3-methylbutanoate => 3-Methyl-2-oxobutanoic acid. (R)-2,3-Dihydroxy-3-methylbutanoate <=> 3-Methyl-2-oxobutanoic acid + H2O (R04441, EC 4.2.1.9). Catalysed by dihydroxy-acid dehydratase: SLGD_00969.
5. 3-Methyl-2-oxobutanoic acid <=> L-Valine. L-Valine + 2-Oxoglutarate <=> 3-Methyl-2-oxobutanoic acid + L-Glutamate (R01214, EC 2.6.1.42). Catalysed by branched-chain amino acid aminotransferase: SLGD_02332.
6. New starting compound: 2-Oxobutanoate => (S)-2-Aceto-2-hydroxybutanoate. Pyruvate + 2-Oxobutanoate <=> (S)-2-Aceto-2-hydroxybutanoate + CO2 (R08648, EC 2.2.1.6). Catalysed by acetolactate synthase I/II/III large subunit: SLGD_00399, SLGD_00968; acetolactate synthase I/III small subunit: SLGD_00967.
7. (S)-2-Aceto-2-hydroxybutanoate <=> (R)-3-Hydroxy-3-methyl-2-oxopentanoate (R05069, EC 1.1.1.86). Catalysed by ketol-acid reductoisomerase: SLGD_00966.
8. (R)-3-Hydroxy-3-methyl-2-oxopentanoate => (R)-2,3-Dihydroxy-3-methylpentanoate. (R)-2,3-Dihydroxy-3-methylpentanoate + NADP+ <=> (R)-3-Hydroxy-3-methyl-2-oxopentanoate + NADPH + H+ (R05068, EC 1.1.1.86). Catalysed by ketol-acid reductoisomerase: SLGD_00966.
9. (R)-2,3-Dihydroxy-3-methylpentanoate => (S)-3-Methyl-2-oxopentanoic acid. (R)-2,3-Dihydroxy-3-methylpentanoate <=> (S)-3-Methyl-2-oxopentanoic acid + H2O (R05070, EC 4.2.1.9). Catalysed by dihydroxy-acid dehydratase: SLGD_00969.
10. (S)-3-Methyl-2-oxopentanoic acid <=> L-Isoleucine. L-Isoleucine + 2-Oxoglutarate <=> (S)-3-Methyl-2-oxopentanoic acid + L-Glutamate (R02199, EC 2.6.1.42). Catalysed by branched-chain amino acid aminotransferase: SLGD_02332.

## Citrate cycle, first carbon oxidation, oxaloacetate => 2-oxoglutarate (module M00010, complete in this genome)
1. Oxaloacetate + Acetyl-CoA => Citrate. Citrate + CoA <=> Acetyl-CoA + H2O + Oxaloacetate (R00351, EC 2.3.3.1, 2.3.3.5). Catalysed by citrate synthase: SLGD_01234.
2. Citrate => Isocitrate. Citrate <=> cis-Aconitate + H2O (R01325, EC 4.2.1.3). Catalysed by aconitate hydratase: SLGD_01549. Then: Isocitrate <=> cis-Aconitate + H2O (R01900, EC 4.2.1.3). Catalysed by aconitate hydratase: SLGD_01549. Alternatively: Citrate <=> Isocitrate (R01324, EC 4.2.1.3). Catalysed by aconitate hydratase: SLGD_01549.
3. Isocitrate => 2-Oxoglutarate. Isocitrate + NADP+ <=> Oxalosuccinate + NADPH + H+ (R01899, EC 1.1.1.42). Catalysed by isocitrate dehydrogenase: SLGD_01235. Then: Oxalosuccinate <=> 2-Oxoglutarate + CO2 (R00268, EC 1.1.1.42). Catalysed by isocitrate dehydrogenase: SLGD_01235. Alternatively: Isocitrate + NADP+ <=> 2-Oxoglutarate + CO2 + NADPH + H+ (R00267, EC 1.1.1.42). Catalysed by isocitrate dehydrogenase: SLGD_01235.

## Leucine biosynthesis, 2-oxoisovalerate => 2-oxoisocaproate (module M00432, complete in this genome)
1. 3-Methyl-2-oxobutanoic acid + Acetyl-CoA => alpha-Isopropylmalate. alpha-Isopropylmalate + CoA <=> Acetyl-CoA + 3-Methyl-2-oxobutanoic acid + H2O (R01213, EC 2.3.3.13). Catalysed by 2-isopropylmalate synthase: SLGD_00965.
2. alpha-Isopropylmalate => (2R,3S)-3-Isopropylmalate. alpha-Isopropylmalate <=> 2-Isopropylmaleate + H2O (R03968, EC 4.2.1.33). Catalysed by 3-isopropylmalate/(R)-2-methylmalate dehydratase large subunit: SLGD_00963; 3-isopropylmalate/(R)-2-methylmalate dehydratase small subunit: SLGD_00962. Then: (2R,3S)-3-Isopropylmalate <=> 2-Isopropylmaleate + H2O (R04001, EC 4.2.1.33). Catalysed by 3-isopropylmalate/(R)-2-methylmalate dehydratase large subunit: SLGD_00963; 3-isopropylmalate/(R)-2-methylmalate dehydratase small subunit: SLGD_00962.
3. (2R,3S)-3-Isopropylmalate => 4-Methyl-2-oxopentanoate. (2R,3S)-3-Isopropylmalate + NAD+ <=> (2S)-2-Isopropyl-3-oxosuccinate + NADH + H+ (R04426, EC 1.1.1.85). Catalysed by 3-isopropylmalate dehydrogenase: SLGD_00964. Then: 4-Methyl-2-oxopentanoate + CO2 <=> (2S)-2-Isopropyl-3-oxosuccinate (R01652). Non-enzymatic.

## Isoleucine biosynthesis, pyruvate => 2-oxobutanoate (module M00535, partly present)
1. Pyruvate => (R)-2-Methylmalate. Reaction R07399. No gene is listed for this step.
2. (R)-2-Methylmalate => 2-Methylmaleate. (R)-2-Methylmalate <=> 2-Methylmaleate + H2O (R03896, EC 4.2.1.35). Catalysed by 3-isopropylmalate/(R)-2-methylmalate dehydratase large subunit: SLGD_00963; 3-isopropylmalate/(R)-2-methylmalate dehydratase small subunit: SLGD_00962.
3. 2-Methylmaleate => D-erythro-3-Methylmalate. 2-Methylmaleate + H2O <=> D-erythro-3-Methylmalate (R03898, EC 4.2.1.35). Catalysed by 3-isopropylmalate/(R)-2-methylmalate dehydratase large subunit: SLGD_00963; 3-isopropylmalate/(R)-2-methylmalate dehydratase small subunit: SLGD_00962.
4. D-erythro-3-Methylmalate => 2-Oxobutanoate. 2-Oxobutanoate + CO2 + NADH + H+ <=> D-erythro-3-Methylmalate + NAD+ (R00994, EC 1.1.1.85). Catalysed by 3-isopropylmalate dehydrogenase: SLGD_00964.

## Further reactions
  L-Aspartate => 4-Phospho-L-aspartate. ATP + L-Aspartate <=> ADP + 4-Phospho-L-aspartate (R00480, EC 2.7.2.4). Catalysed by aspartate kinase: SLGD_01486, SLGD_01571.
  4-Phospho-L-aspartate => L-Aspartate 4-semialdehyde. L-Aspartate 4-semialdehyde + Orthophosphate + NADP+ <=> 4-Phospho-L-aspartate + NADPH + H+ (R02291, EC 1.2.1.11). Catalysed by aspartate-semialdehyde dehydrogenase: SLGD_01487.
  2-Oxoglutarate => Succinyl-CoA. 2 Reduced ferredoxin + Succinyl-CoA + CO2 + 2 H+ <=> 2 Oxidized ferredoxin + 2-Oxoglutarate + CoA (R01197, EC 1.2.7.11, 1.2.7.3). Catalysed by 2-oxoglutarate/2-oxoacid ferredoxin oxidoreductase subunit alpha: SLGD_01605; 2-oxoglutarate/2-oxoacid ferredoxin oxidoreductase subunit beta: SLGD_01604.
  2-Oxoglutarate => Succinyl-CoA. 2-Oxoglutarate + CoA + NAD+ <=> Succinyl-CoA + CO2 + NADH + H+ (R08549, EC 1.2.1.105). Catalysed by 2-oxoglutarate dehydrogenase E1 component: SLGD_01507; dihydrolipoyl dehydrogenase: SLGD_00229, SLGD_00513, SLGD_01397, SLGD_01779; 2-oxoglutarate dehydrogenase E2 component (dihydrolipoamide succinyltransferase): SLGD_01506.
  2-Oxoadipate => Glutaryl-CoA. 2-Oxoadipate + CoA + NAD+ <=> Glutaryl-CoA + CO2 + NADH + H+ (R01933, EC 1.2.1.-). Catalysed by dihydrolipoyl dehydrogenase: SLGD_00229, SLGD_00513, SLGD_01397, SLGD_01779; 2-oxoglutarate dehydrogenase E2 component (dihydrolipoamide succinyltransferase): SLGD_01506.
  Pyruvate => Acetyl-CoA. Pyruvate + CoA + NAD+ <=> Acetyl-CoA + CO2 + NADH + H+ (R00209, EC 1.2.1.104). Catalysed by pyruvate dehydrogenase E1 component subunit alpha: SLGD_01782; pyruvate dehydrogenase E1 component subunit beta: SLGD_01781; dihydrolipoyl dehydrogenase: SLGD_00229, SLGD_00513, SLGD_01397, SLGD_01779; pyruvate dehydrogenase E2 component (dihydrolipoyllysine-residue acetyltransferase): SLGD_00232, SLGD_01780.
  Pyruvate => Acetyl-CoA. 2 Reduced ferredoxin + Acetyl-CoA + CO2 + 2 H+ <=> 2 Oxidized ferredoxin + Pyruvate + CoA (R01196, EC 1.2.7.11). Catalysed by 2-oxoglutarate/2-oxoacid ferredoxin oxidoreductase subunit alpha: SLGD_01605; 2-oxoglutarate/2-oxoacid ferredoxin oxidoreductase subunit beta: SLGD_01604.
  (S)-2-Acetolactate => (R)-Acetoin. (S)-2-Acetolactate <=> (R)-Acetoin + CO2 (R02948, EC 4.1.1.5). Catalysed by acetolactate decarboxylase: SLGD_00400.
  3-Methyl-2-oxobutanoic acid => 2-Methylpropanoyl-CoA. 3-Methyl-2-oxobutanoic acid + CoA + NAD+ <=> 2-Methylpropanoyl-CoA + CO2 + NADH + H+ (R01210, EC 1.2.1.25). Catalysed by 2-oxoisovalerate dehydrogenase E1 component subunit alpha: SLGD_01398; 2-oxoisovalerate dehydrogenase E1 component subunit beta: SLGD_01399; dihydrolipoyl dehydrogenase: SLGD_00229, SLGD_00513, SLGD_01397, SLGD_01779; 2-oxoisovalerate dehydrogenase E2 component (dihydrolipoyl transacylase): SLGD_01400.
  2-Oxobutanoate <=> (S)-2-Aminobutanoate. (S)-2-Aminobutanoate + 2-Oxoglutarate <=> 2-Oxobutanoate + L-Glutamate (R10991, EC 2.6.1.42). Catalysed by branched-chain amino acid aminotransferase: SLGD_02332.
  (S)-3-Methyl-2-oxopentanoic acid => (S)-2-Methylbutanoyl-CoA. (S)-3-Methyl-2-oxopentanoic acid + CoA + NAD+ <=> (S)-2-Methylbutanoyl-CoA + CO2 + NADH + H+ (R03171, EC 1.2.1.25). Catalysed by 2-oxoisovalerate dehydrogenase E1 component subunit alpha: SLGD_01398; 2-oxoisovalerate dehydrogenase E1 component subunit beta: SLGD_01399; dihydrolipoyl dehydrogenase: SLGD_00229, SLGD_00513, SLGD_01397, SLGD_01779; 2-oxoisovalerate dehydrogenase E2 component (dihydrolipoyl transacylase): SLGD_01400.
  alpha-Isopropylmalate => (2R,3S)-3-Isopropylmalate. (2R,3S)-3-Isopropylmalate <=> alpha-Isopropylmalate (R10170, EC 4.2.1.33). Catalysed by 3-isopropylmalate/(R)-2-methylmalate dehydratase large subunit: SLGD_00963; 3-isopropylmalate/(R)-2-methylmalate dehydratase small subunit: SLGD_00962.
  (2R,3S)-3-Isopropylmalate => 4-Methyl-2-oxopentanoate. (2R,3S)-3-Isopropylmalate + NAD+ <=> 4-Methyl-2-oxopentanoate + CO2 + NADH + H+ (R10052, EC 1.1.1.85). Catalysed by 3-isopropylmalate dehydrogenase: SLGD_00964.
  4-Methyl-2-oxopentanoate <=> L-Leucine. L-Leucine + 2-Oxoglutarate <=> 4-Methyl-2-oxopentanoate + L-Glutamate (R01090, EC 2.6.1.42). Catalysed by branched-chain amino acid aminotransferase: SLGD_02332.
  4-Methyl-2-oxopentanoate => 3-Methylbutanoyl-CoA. 4-Methyl-2-oxopentanoate + CoA + NAD+ <=> 3-Methylbutanoyl-CoA + CO2 + NADH + H+ (R01651, EC 1.2.1.25). Catalysed by 2-oxoisovalerate dehydrogenase E1 component subunit alpha: SLGD_01398; 2-oxoisovalerate dehydrogenase E1 component subunit beta: SLGD_01399; dihydrolipoyl dehydrogenase: SLGD_00229, SLGD_00513, SLGD_01397, SLGD_01779; 2-oxoisovalerate dehydrogenase E2 component (dihydrolipoyl transacylase): SLGD_01400.
  2-(2'-Methylthio)ethylmalic acid <=> 3-(2'-Methylthio)ethylmalic acid (R08620, EC 4.2.1.170). Catalysed by 3-isopropylmalate/(R)-2-methylmalate dehydratase large subunit: SLGD_00963.
  Links 2-Oxo-5-methylthiopentanoic acid and Homomethionine. 2-Oxo-5-methylthiopentanoic acid + L-Amino acid <=> Homomethionine + 2-Oxo acid (R08622, EC 2.6.1.-). Catalysed by branched-chain amino acid aminotransferase: SLGD_02332.
  2-(3'-Methylthio)propylmalic acid <=> 3-(3'-Methylthio)propylmalic acid (R08624, EC 4.2.1.170). Catalysed by 3-isopropylmalate/(R)-2-methylmalate dehydratase large subunit: SLGD_00963.
  Links 2-Oxo-6-methylthiohexanoic acid and Dihomomethionine. 2-Oxo-6-methylthiohexanoic acid + L-Amino acid <=> Dihomomethionine + 2-Oxo acid (R08626, EC 2.6.1.-). Catalysed by branched-chain amino acid aminotransferase: SLGD_02332.
  2-(4'-Methylthio)butylmalic acid <=> 3-(4'-Methylthio)butylmalic acid (R08628, EC 4.2.1.170). Catalysed by 3-isopropylmalate/(R)-2-methylmalate dehydratase large subunit: SLGD_00963.
  2-(5'-Methylthio)pentylmalic acid <=> 3-(5'-Methylthio)pentylmalic acid (R08634, EC 4.2.1.170). Catalysed by 3-isopropylmalate/(R)-2-methylmalate dehydratase large subunit: SLGD_00963.
  2-(6'-Methylthio)hexylmalic acid <=> 3-(6'-Methylthio)hexylmalic acid (R08641, EC 4.2.1.170). Catalysed by 3-isopropylmalate/(R)-2-methylmalate dehydratase large subunit: SLGD_00963.
  2-(7'-Methylthio)heptylmalic acid <=> 3-(7'-Methylthio)heptylmalic acid (R08645, EC 4.2.1.170). Catalysed by 3-isopropylmalate/(R)-2-methylmalate dehydratase large subunit: SLGD_00963.

## Modules complete in this genome
  Valine/isoleucine biosynthesis, pyruvate => valine / 2-oxobutanoate => isoleucine (M00019)
  Citrate cycle, first carbon oxidation, oxaloacetate => 2-oxoglutarate (M00010)
  Citrate cycle, second carbon oxidation, 2-oxoglutarate => oxaloacetate (M00011)
  Leucine biosynthesis, 2-oxoisovalerate => 2-oxoisocaproate (M00432)
  Pyruvate oxidation, pyruvate => acetyl-CoA (M00307)

## Related pathways
  Citrate cycle (TCA cycle); Arginine biosynthesis; Alanine, aspartate and glutamate metabolism; Glycine, serine and threonine metabolism; Cysteine and methionine metabolism; Valine, leucine and isoleucine biosynthesis; Lysine biosynthesis; Lysine degradation; Pyruvate metabolism; Propanoate metabolism; Methane metabolism
